Organism: Escherichia coli
Category: Metabolite Pathway / Drug Action

## Summary
Cefditoren is a 1-β methyl-carbapenem that is structurally related to beta-lactam antibiotics.5 It was first authorized for use in the US in November 2001 and in Europe in April 2002. Shown to be effective against a wide range of Gram-positive and Gram-negative aerobic and anaerobic bacteria, ertapenem is used to treat various bacterial infections. Cefditoren exhibits a bactericidal mode of action. It works by binding to and inhibiting bacterial penicillin-binding proteins (PBPs).5 In Escherichia coli, it has a strong affinity toward PBPs 1a, 1b, 2, 3, 4 and 5 with preferential binding to PBPs 2 and 3.5 Upon binding to PBPs, ertapenem inhibits bacterial cell wall synthesis by interfering with the lengthening and strengthening of the peptidoglycan portion of the cell wall, thereby inhibiting cell wall synthesis.

## References
PMID 29126136, PMID 32119447, PMID 3882429, PMID 9278503, PMID 16738553

Pathway: Cefditoren Action Pathway (SMP0175247)